AGORA2 Bacillus wiedmannii BAG5X2 1: Nucleotide salvage pathway
Organism: Bacillus wiedmannii BAG5X2 1
4 reactions and 5 genes.

1. Adenine Phosphoribosyltransferase (ADPT), EC 2.4.2.7, 2.4.2.8
   Adenine + 5-Phospho-alpha-D-ribose 1-diphosphate → AMP + Diphosphate  (cytosol)
   Genes: Bacillus_wiedmannii_BAG5X2_1__.RAST.CDS.495

2. Guanine Phosphoribosyltransferase (GUAPRT), EC 2.4.2.22, 2.4.2.7, 2.4.2.8
   Guanine + 5-Phospho-alpha-D-ribose 1-diphosphate → GMP + Diphosphate  (cytosol)
   Genes: Bacillus_wiedmannii_BAG5X2_1__.RAST.CDS.4955 or Bacillus_wiedmannii_BAG5X2_1__.RAST.CDS.63

3. Hypoxanthine Phosphoribosyltransferase (Hypoxanthine) (HXPRT), EC 2.4.2.8
   Hypoxanthine + 5-Phospho-alpha-D-ribose 1-diphosphate → IMP + Diphosphate  (cytosol)
   Genes: Bacillus_wiedmannii_BAG5X2_1__.RAST.CDS.63 or Bacillus_wiedmannii_BAG5X2_1__.RAST.CDS.4955

4. uracil phosphoribosyltransferase (UPPRT), EC 2.4.2.9
   5-Phospho-alpha-D-ribose 1-diphosphate + uracil → Diphosphate + UMP  (cytosol)
   Genes: (Bacillus_wiedmannii_BAG5X2_1__.RAST.CDS.1086 or Bacillus_wiedmannii_BAG5X2_1__.RAST.CDS.5191) and Bacillus_wiedmannii_BAG5X2_1__.RAST.CDS.1086

Genes: Bacillus_wiedmannii_BAG5X2_1__.RAST.CDS.495, Bacillus_wiedmannii_BAG5X2_1__.RAST.CDS.4955, Bacillus_wiedmannii_BAG5X2_1__.RAST.CDS.63, Bacillus_wiedmannii_BAG5X2_1__.RAST.CDS.1086, Bacillus_wiedmannii_BAG5X2_1__.RAST.CDS.5191